# Degradation of aromatic compounds - Acinetobacter baumannii D1279779
KEGG pathway abad01220
Organism: Acinetobacter baumannii D1279779 (Prokaryotes > Bacteria > other Gammaproteobacteria > Acinetobacter)
The steps and any description are KEGG's general ones. This genome's genes are matched to them by orthology.
Class: Pathway map

Microorganisms are known to be capable of degrading diverse chemical substances including man-made chemicals in the environment that are mostly aromatic compounds. This diagram illustrates combination patterns of reaction modules for biodegradation of aromatic compounds, consisting of three main types of ring dihydroxylation modules, followed by meta- or ortho-cleavage modules, together with an optional preprocessing module for converting methyl group to carboxyl group on the aromatic ring.

Benzoate degradation, benzoate => catechol / methylbenzoate => methylcatechol (module M00551, complete in this genome)
Step 1: Benzoate => (1R,6S)-1,6-Dihydroxycyclohexa-2,4-diene-1-carboxylate. Benzoate + NADH + H+ + Oxygen <=> (1R,6S)-1,6-Dihydroxycyclohexa-2,4-diene-1-carboxylate + NAD+ (R05621, EC 1.14.12.10). Catalysed by benzoate/toluate 1,2-dioxygenase subunit alpha: benA (ABD1_12240); benzoate/toluate 1,2-dioxygenase subunit beta: benB (ABD1_12230); benzoate/toluate 1,2-dioxygenase reductase component: benC (ABD1_12220).
Step 2: (1R,6S)-1,6-Dihydroxycyclohexa-2,4-diene-1-carboxylate => Catechol. (1R,6S)-1,6-Dihydroxycyclohexa-2,4-diene-1-carboxylate + NAD+ <=> Catechol + NADH + CO2 + H+ (R00813, EC 1.3.1.25). Catalysed by dihydroxycyclohexadiene carboxylate dehydrogenase: benD (ABD1_12210).
Step 3: New starting compound: Toluate => cis-1,2-Dihydroxy-4-methylcyclohexa-3,5-diene-1-carboxylate. Toluate + Oxygen + NADH + H+ <=> cis-1,2-Dihydroxy-4-methylcyclohexa-3,5-diene-1-carboxylate + NAD+ (R05290, EC 1.14.12.-). Catalysed by benzoate/toluate 1,2-dioxygenase subunit alpha: benA; benzoate/toluate 1,2-dioxygenase subunit beta: benB; benzoate/toluate 1,2-dioxygenase reductase component: benC.
Step 4: cis-1,2-Dihydroxy-4-methylcyclohexa-3,5-diene-1-carboxylate => 4-Methylcatechol. cis-1,2-Dihydroxy-4-methylcyclohexa-3,5-diene-1-carboxylate + NAD+ <=> 4-Methylcatechol + CO2 + NADH + H+ (R05292, EC 1.3.1.67). Catalysed by dihydroxycyclohexadiene carboxylate dehydrogenase: benD.
Step 5: New starting compound: o-Toluate => 1,2-Dihydroxy-6-methylcyclohexa-3,5-dienecarboxylate. o-Toluate + Oxygen + NADH + H+ <=> 1,2-Dihydroxy-6-methylcyclohexa-3,5-dienecarboxylate + NAD+ (R05428, EC 1.14.12.-). Catalysed by benzoate/toluate 1,2-dioxygenase subunit alpha: benA; benzoate/toluate 1,2-dioxygenase subunit beta: benB; benzoate/toluate 1,2-dioxygenase reductase component: benC.
Step 6: 1,2-Dihydroxy-6-methylcyclohexa-3,5-dienecarboxylate => 2,3-Dihydroxytoluene. 1,2-Dihydroxy-6-methylcyclohexa-3,5-dienecarboxylate + NAD+ <=> 2,3-Dihydroxytoluene + NADH + CO2 + H+ (R05314, EC 1.3.1.68). Catalysed by dihydroxycyclohexadiene carboxylate dehydrogenase: benD.
Step 7: New starting compound: m-Methylbenzoate => 1,6-Dihydroxy-5-methylcyclohexa-2,4-dienecarboxylate. m-Methylbenzoate + NADH + Oxygen + H+ <=> 1,6-Dihydroxy-5-methylcyclohexa-2,4-dienecarboxylate + NAD+ (R05665, EC 1.14.12.-). Catalysed by benzoate/toluate 1,2-dioxygenase subunit alpha: benA; benzoate/toluate 1,2-dioxygenase subunit beta: benB; benzoate/toluate 1,2-dioxygenase reductase component: benC.
Step 8: 1,6-Dihydroxy-5-methylcyclohexa-2,4-dienecarboxylate => 2,3-Dihydroxytoluene. 1,6-Dihydroxy-5-methylcyclohexa-2,4-dienecarboxylate + NAD+ <=> 2,3-Dihydroxytoluene + CO2 + NADH + H+ (R05309, EC 1.3.1.-). Catalysed by dihydroxycyclohexadiene carboxylate dehydrogenase: benD.

Catechol ortho-cleavage, catechol => 3-oxoadipate (module M00568, complete in this genome)
Step 1: Catechol => cis,cis-Muconate. Catechol + Oxygen <=> cis,cis-Muconate (R00817, EC 1.13.11.1). Catalysed by catechol 1,2-dioxygenase: catA (ABD1_18690).
Step 2: cis,cis-Muconate <=> (S)-5-Oxo-2,5-dihydrofuran-2-acetate (R06989, EC 5.5.1.1). Catalysed by muconate cycloisomerase: catB (ABD1_18670).
Step 3: (S)-5-Oxo-2,5-dihydrofuran-2-acetate <=> 2-Oxo-2,3-dihydrofuran-5-acetate (R06990, EC 5.3.3.4). Catalysed by muconolactone D-isomerase: catC (ABD1_18680).
Step 4: 2-Oxo-2,3-dihydrofuran-5-acetate => 3-Oxoadipate. 2-Oxo-2,3-dihydrofuran-5-acetate + H2O <=> 3-Oxoadipate (R02991, EC 3.1.1.24). Catalysed by 3-oxoadipate enol-lactonase: catD (ABD1_18730), pcaD (ABD1_19090).

Further reactions
* trans-Cinnamate => cis-3-(3-Carboxyethenyl)-3,5-cyclohexadiene-1,2-diol. trans-Cinnamate + Oxygen + NADH + H+ <=> cis-3-(3-Carboxyethenyl)-3,5-cyclohexadiene-1,2-diol + NAD+ (R06783, EC 1.14.12.19). Catalysed by 3-phenylpropionate/trans-cinnamate dioxygenase ferredoxin reductase component: ABD1_09030.
* 5-Carboxymethyl-2-hydroxymuconate <=> 5-Carboxy-2-oxohept-3-enedioate (R04379, EC 5.3.3.10). Catalysed by 5-carboxymethyl-2-hydroxymuconate isomerase: ABD1_20970.
* 4-Methylcatechol => 3-Methyl-cis,cis-hexadienedioate. 4-Methylcatechol + Oxygen <=> 3-Methyl-cis,cis-hexadienedioate (R05299, EC 1.13.11.1). Catalysed by catechol 1,2-dioxygenase: catA.
* 3-Methyl-cis,cis-hexadienedioate <=> 3-Methylmuconolactone (R09229, EC 5.5.1.1). Catalysed by muconate cycloisomerase: catB.
* Toluate => cis-1,2-Dihydroxy-4-methylcyclohexa-3,5-diene-1-carboxylate. Toluate + Oxygen + NADPH + H+ <=> cis-1,2-Dihydroxy-4-methylcyclohexa-3,5-diene-1-carboxylate + NADP+ (R05291, EC 1.14.12.-). Catalysed by benzoate/toluate 1,2-dioxygenase subunit alpha: benA; benzoate/toluate 1,2-dioxygenase subunit beta: benB; benzoate/toluate 1,2-dioxygenase reductase component: benC.
* cis-1,2-Dihydroxy-4-methylcyclohexa-3,5-diene-1-carboxylate => 4-Methylcatechol. cis-1,2-Dihydroxy-4-methylcyclohexa-3,5-diene-1-carboxylate + NADP+ <=> 4-Methylcatechol + CO2 + NADPH + H+ (R05293, EC 1.3.1.67). Catalysed by dihydroxycyclohexadiene carboxylate dehydrogenase: benD.
* 3,4-Dihydroxybenzoate => 3-Carboxy-cis,cis-muconate. 3,4-Dihydroxybenzoate + Oxygen <=> 3-Carboxy-cis,cis-muconate (R01631, EC 1.13.11.3). Catalysed by protocatechuate 3,4-dioxygenase, alpha subunit: pcaG (ABD1_19050); protocatechuate 3,4-dioxygenase, beta subunit: pcaH (ABD1_19060).
* 3-Carboxy-cis,cis-muconate => 2-Carboxy-2,5-dihydro-5-oxofuran-2-acetate. 2-Carboxy-2,5-dihydro-5-oxofuran-2-acetate <=> 3-Carboxy-cis,cis-muconate (R03307, EC 5.5.1.2). Catalysed by 3-carboxy-cis,cis-muconate cycloisomerase: pcaB (ABD1_19100).
* 2-Carboxy-2,5-dihydro-5-oxofuran-2-acetate => 2-Oxo-2,3-dihydrofuran-5-acetate. 2-Carboxy-2,5-dihydro-5-oxofuran-2-acetate <=> 2-Oxo-2,3-dihydrofuran-5-acetate + CO2 (R03470, EC 4.1.1.44). Catalysed by 4-carboxymuconolactone decarboxylase: pcaC (ABD1_19070), ABD1_23330.
* Benzoate => (1R,6S)-1,6-Dihydroxycyclohexa-2,4-diene-1-carboxylate. Benzoate + NADPH + H+ + Oxygen <=> (1R,6S)-1,6-Dihydroxycyclohexa-2,4-diene-1-carboxylate + NADP+ (R05622, EC 1.14.12.10). Catalysed by benzoate/toluate 1,2-dioxygenase subunit alpha: benA; benzoate/toluate 1,2-dioxygenase subunit beta: benB; benzoate/toluate 1,2-dioxygenase reductase component: benC.
* Phenylpropanoate => cis-3-(Carboxy-ethyl)-3,5-cyclo-hexadiene-1,2-diol. Phenylpropanoate + Oxygen + NADH + H+ <=> cis-3-(Carboxy-ethyl)-3,5-cyclo-hexadiene-1,2-diol + NAD+ (R06782, EC 1.14.12.19). Catalysed by 3-phenylpropionate/trans-cinnamate dioxygenase ferredoxin reductase component: ABD1_09030.
* 1-Hydroxymethylnaphthalene => 1-Naphthaldehyde. 1-Hydroxymethylnaphthalene + NAD+ <=> 1-Naphthaldehyde + NADH + H+ (R06917, EC 1.1.1.1). Catalysed by S-(hydroxymethyl)glutathione dehydrogenase / alcohol dehydrogenase: adhC (ABD1_17650); alcohol dehydrogenase: ABD1_20990.
* (2-Naphthyl)methanol => 2-Naphthaldehyde. (2-Naphthyl)methanol + NAD+ <=> 2-Naphthaldehyde + NADH + H+ (R06927, EC 1.1.1.1). Catalysed by S-(hydroxymethyl)glutathione dehydrogenase / alcohol dehydrogenase: adhC; alcohol dehydrogenase: ABD1_20990.
* 2-Fluorobenzoate => 6-Fluorocyclohexadiene-cis,cis-1,2-diol-1-carboxylate. 2-Fluorobenzoate + NADH + H+ + Oxygen <=> 6-Fluorocyclohexadiene-cis,cis-1,2-diol-1-carboxylate + NAD+ (R08101, EC 1.14.12.10). Catalysed by benzoate/toluate 1,2-dioxygenase subunit alpha: benA; benzoate/toluate 1,2-dioxygenase subunit beta: benB; benzoate/toluate 1,2-dioxygenase reductase component: benC.
* 3-Fluorobenzoate => 5-Fluorocyclohexadiene-cis,cis-1,2-diol-1-carboxylate. 3-Fluorobenzoate + NADH + H+ + Oxygen <=> 5-Fluorocyclohexadiene-cis,cis-1,2-diol-1-carboxylate + NAD+ (R08109, EC 1.14.12.10). Catalysed by benzoate/toluate 1,2-dioxygenase subunit alpha: benA; benzoate/toluate 1,2-dioxygenase subunit beta: benB; benzoate/toluate 1,2-dioxygenase reductase component: benC.
* 5-Fluorocyclohexadiene-cis,cis-1,2-diol-1-carboxylate => 4-Fluorocatechol. 5-Fluorocyclohexadiene-cis,cis-1,2-diol-1-carboxylate + NAD+ <=> 4-Fluorocatechol + NADH + CO2 + H+ (R08112, EC 1.3.1.25). Catalysed by dihydroxycyclohexadiene carboxylate dehydrogenase: benD.
* 4-Fluorobenzoate => 4-Fluorocyclohexadiene-cis,cis-1,2-diol-1-carboxylate. 4-Fluorobenzoate + NADH + H+ + Oxygen <=> 4-Fluorocyclohexadiene-cis,cis-1,2-diol-1-carboxylate + NAD+ (R08110, EC 1.14.12.10). Catalysed by benzoate/toluate 1,2-dioxygenase subunit alpha: benA; benzoate/toluate 1,2-dioxygenase subunit beta: benB; benzoate/toluate 1,2-dioxygenase reductase component: benC.
* 4-Fluorocyclohexadiene-cis,cis-1,2-diol-1-carboxylate => 4-Fluorocatechol. 4-Fluorocyclohexadiene-cis,cis-1,2-diol-1-carboxylate + NAD+ <=> 4-Fluorocatechol + NADH + CO2 + H+ (R08113, EC 1.3.1.25). Catalysed by dihydroxycyclohexadiene carboxylate dehydrogenase: benD.

Modules complete in this genome
* Benzoate degradation, benzoate => catechol / methylbenzoate => methylcatechol (M00551)
* Catechol ortho-cleavage, catechol => 3-oxoadipate (M00568)
